Pathway: DNA replication - Yersinia pestis D182038
KEGG pathway ypx03030
Organism: Yersinia pestis D182038 (Prokaryotes > Bacteria > Enterobacteria > Yersinia)
The steps and any description are KEGG's general ones. This genome's genes are matched to them by orthology.
Class: Genetic Information Processing > Replication and repair

[Genes]
- YPD8_1250: DNA polymerase III, epsilon chain [K02342; EC 2.7.7.7]
- YPD8_1251: DNA polymerase III, epsilon chain [K02342; EC 2.7.7.7]
- dnaE (YPD8_1226): DNA polymerase III subunit alpha [K02337; EC 2.7.7.7]
- YPD8_pMT0054: DNA polymerase III [K02337; EC 2.7.7.7]
- dnaX (YPD8_2730): DNA polymerase III subunits gamma and tau [K02343; EC 2.7.7.7]
- holB (YPD8_2124): DNA polymerase III subunit delta [K02341; EC 2.7.7.7]
- holA (YPD8_2280): DNA polymerase III subunit delta [K02340; EC 2.7.7.7]
- holD (YPD8_0369): DNA polymerase III subunit psi [K02344; EC 2.7.7.7]
- holC (YPD8_3024): DNA polymerase III subunit chi [K02339; EC 2.7.7.7]
- dnaN (YPD8_3614): DNA polymerase III subunit beta [K02338; EC 2.7.7.7]
- dnaB (YPD8_0281): replicative DNA helicase [K02314; EC 5.6.2.3]
- YPD8_0559: DNA primase [K02316; EC 2.7.7.101]
- ssb (YPD8_0286): single-strand DNA-binding protein [K03111]
- rnhA (YPD8_1249): ribonuclease H [K03469; EC 3.1.26.4]
- rnhB (YPD8_1225): ribonuclease HII [K03470; EC 3.1.26.4]
- YPD8_0018: DNA polymerase I [K02335; EC 2.7.7.7]
- ligA2 (YPD8_0040): DNA ligase, NAD-dependent [K01972; EC 6.5.1.2]
- YPD8_2613: DNA ligase [K01972; EC 6.5.1.2]
